One subsystem of Lactobacillus paracasei subsp. paracasei 8700:2 (Tjmoutinho/Lactobacillus), a genome-scale metabolic model of Lacticaseibacillus paracasei subsp. paracasei 8700:2: 7 reactions and 12 genes.
The model file names no subsystems; reactions are grouped by the subsystem or pathway that their identifiers have in BiGG, VMH, KEGG or MetaCyc, so a group may be only a fragment of its pathway.

1. D-sorbitol-6-phosphate:NAD 2-oxidoreductase, EC 1.1.1.140
   NAD + Sorbitol 6-phosphate <-> NADH + H+ + D-fructose-6-phosphate  (cytosol)
   Genes: 537973_._8_._peg_._2339 or 537973_._8_._peg_._2339

2. ATP:6-deoxy-L-galactose 1-phosphotransferase, EC 2.7.1.52
   ATP + L-Fucose <-> ADP + H+ + L-Fucose 1-phosphate  (cytosol)
   Genes: 537973_._8_._peg_._164

3. ATP:D-fructose 1-phosphotransferase, EC 2.7.1.3
   ATP + D-Fructose <-> ADP + H+ + D-fructose-1-phosphate  (cytosol)
   Genes: 537973_._8_._peg_._1791

4. ATP:D-fructose-1-phosphate 6-phosphotransferase, EC 2.7.1.56
   ATP + D-fructose-1-phosphate <-> ADP + H+ + D-fructose-1,6-bisphosphate  (cytosol)
   Genes: ((537973_._8_._peg_._1460 or 537973_._8_._peg_._2338 or 537973_._8_._peg_._2612) and 537973_._8_._peg_._164) or 537973_._8_._peg_._2600

5. D-Fructose 1-phosphate D-glyceraldehyde-3-phosphate-lyase, EC 4.1.2.13
   D-fructose-1-phosphate <-> Glycerone-phosphate + D-Glyceraldehyde  (cytosol)
   Genes: 537973_._8_._peg_._1315 or 537973_._8_._peg_._1384 or 537973_._8_._peg_._2484

6. L-Rhamnulose-1-phosphate lactaldehyde-lyase, EC 4.1.2.19
   L-Rhamnulose 1-phosphate <-> Glycerone-phosphate + L-Lactaldehyde  (cytosol)
   Genes: 537973_._8_._peg_._1325

7. D-Mannose 6-phosphate 1,6-phosphomutase, EC 5.4.2.8
   D-mannose-6-phosphate <-> D-Mannose1-phosphate  (cytosol)
   Genes: 537973_._8_._peg_._642

Genes: 537973_._8_._peg_._1460, 537973_._8_._peg_._2338, 537973_._8_._peg_._2612, 537973_._8_._peg_._164, 537973_._8_._peg_._2600, 537973_._8_._peg_._2339, 537973_._8_._peg_._1791, 537973_._8_._peg_._1315, 537973_._8_._peg_._1384, 537973_._8_._peg_._2484, 537973_._8_._peg_._1325, 537973_._8_._peg_._642

Subsystem: Fructose and mannose metabolism